Lactobacillus satsumensis DSM 16230 = JCM 12392 (Tjmoutinho/Lactobacillus): Reactions with no subsystem (part 1 of 2)
Organism: Liquorilactobacillus satsumensis DSM 16230 = JCM 12392
271 reactions and 308 genes.

1. N-Acyl-L-aspartate amidohydrolase (rxn00390_c), EC 3.5.1.15
   H2O + N-Acyl-L-aspartate <=> L-Aspartate + Carboxylic acid  (cytosol)
   Genes: 1423801_._3_._peg_._3297

2. aminopeptidase (rxn12637_c), EC 3.4.13.18
   H2O + gly-asp-L <=> Glycine + L-Aspartate  (cytosol)
   Genes: (1423801_._3_._peg_._1439 or 1423801_._3_._peg_._3528 or 1423801_._3_._peg_._3529) or 1423801_._3_._peg_._745

3. Gly-Phe aminopeptidase (rxn12846_c), EC 3.4.11.2
   H2O + Gly-Phe <=> Glycine + L-Phenylalanine  (cytosol)
   Genes: (1423801_._3_._peg_._1439 or 1423801_._3_._peg_._3528 or 1423801_._3_._peg_._3529) or 1423801_._3_._peg_._745

4. aminopeptidase (rxn12641_c), EC 3.4.13.18
   H2O + L-alanylglycine <=> Glycine + L-Alanine  (cytosol)
   Genes: (1423801_._3_._peg_._1439 or 1423801_._3_._peg_._3528 or 1423801_._3_._peg_._3529) or 1423801_._3_._peg_._745

5. Gly-Try aminopeptidase (rxn12847_c), EC 3.4.11.2
   H2O + Gly-Tyr <=> Glycine + L-Tyrosine  (cytosol)
   Genes: (1423801_._3_._peg_._1439 or 1423801_._3_._peg_._3528 or 1423801_._3_._peg_._3529) or 1423801_._3_._peg_._745

6. aminopeptidase (rxn12646_c), EC 3.4.13.18
   H2O + Gly-Gln <=> Glycine + L-Glutamine  (cytosol)
   Genes: (1423801_._3_._peg_._1439 or 1423801_._3_._peg_._3528 or 1423801_._3_._peg_._3529) or 1423801_._3_._peg_._745

7. Gly-Cys aminopeptidase (rxn12844_c), EC 3.4.11.2
   H2O + Gly-Cys <=> Glycine + L-Cysteine  (cytosol)
   Genes: (1423801_._3_._peg_._1439 or 1423801_._3_._peg_._3528 or 1423801_._3_._peg_._3529) or 1423801_._3_._peg_._745

8. methionyl aminopeptidase (rxn12634_c)
   H2O + gly-glu-L <=> L-Glutamate + Glycine  (cytosol)
   Genes: (1423801_._3_._peg_._1439 or 1423801_._3_._peg_._3528 or 1423801_._3_._peg_._3529) or 1423801_._3_._peg_._745

9. 10-Formyltetrahydrofolate:L-glutamate ligase (ADP-forming) (rxn01210_c), EC 6.3.2.12, 6.3.2.17
   ATP + L-Glutamate + 10-Formyltetrahydrofolate => ADP + Phosphate + H+ + 10-Formyl-THF-L-glutamate  (cytosol)
   Genes: (1423801_._3_._peg_._1015 or 1423801_._3_._peg_._2093) and (1423801_._3_._peg_._1015 or 1423801_._3_._peg_._2093)

10. methionyl aminopeptidase (rxn12640_c)
   H2O + ala-L-glu-L <=> L-Glutamate + L-Alanine  (cytosol)
   Genes: (1423801_._3_._peg_._1439 or 1423801_._3_._peg_._3528 or 1423801_._3_._peg_._3529) or 1423801_._3_._peg_._745

11. 4-Hydroxy-L-glutamate:2-oxoglutarate aminotransferase (rxn02339_c), EC 2.6.1.23
   2-Oxoglutarate + 4-Hydroxy-L-glutamate <=> L-Glutamate + 4-Hydroxy-2-oxoglutarate  (cytosol)
   Genes: 1423801_._3_._peg_._1617 or 1423801_._3_._peg_._275 or 1423801_._3_._peg_._276 or 1423801_._3_._peg_._336 or 1423801_._3_._peg_._688 or 1423801_._3_._peg_._689

12. ATP:L-glutamate 1-phosphotransferase (rxn00181_c), EC 2.7.2.13
   ATP + L-Glutamate + H+ <=> ADP + L-Glutamyl 1-phosphate  (cytosol)
   Genes: 1423801_._3_._peg_._1248

13. GramPositiveBiomass auto biomass (bio1)
   41.2914 ATP + 0.00793966 NAD + 0.00793966 NADP + 0.00793966 CoA + 0.00793966 FAD + 0.00793966 Pyridoxal phosphate + 0.00793966 S-Adenosyl-L-methionine + 0.261005 L-Glutamate + 0.00793966 Heme + 0.00793966 Mn2+ + 0.409331 Glycine + 0.00793966 Zn2+ + 0.267561 L-Alanine + 0.0424026 GTP + 0.323695 L-Lysine + 0.148326 L-Aspartate + 0.00793966 GSH + 0.00793966 Sulfate + 0.193398 L-Arginine + 0.0261242 CTP + 0.261005 L-Glutamine + 0.216753 L-Serine + 0.00793966 TPP + 0.00793966 Cu2+ + 0.113498 L-Methionine + 0.0282247 UTP + 0.00793966 Ca2+ + 0.0544956 L-Tryptophan + 0.176189 L-Phenylalanine + 41.257 H+ + 0.11104 L-Tyrosine + 0.056954 L-Cysteine + 0.00793966 Tetrahydrofolate + 0.00793966 Cl- + 0.34746 L-Leucine + 0.0160854 dATP + 0.00793966 Putrescine + 0.0819482 L-Histidine + 0.161028 L-Proline + 0.148326 L-Asparagine + 0.00793966 Co2+ + 0.307716 L-Valine + 0.186842 L-Threonine + 0.00793966 Calomide + 0.00793966 10-Formyltetrahydrofolate + 0.00793966 K+ + 0.00793966 Riboflavin + 0.0107908 dGTP + 0.00793966 Mg + 0.00793966 Spermidine + 0.270429 L-Isoleucine + 0.00793966 5-Methyltetrahydrofolate + 0.0107908 dCTP + 0.0160854 TTP + 0.00793966 Siroheme + 0.00180606 Bactoprenyl diphosphate + 0.00793966 Fe2+ + 0.00793966 fe3 + 0.00180606 tcam + 0.00793966 ACP + 0.00793966 2-Demethylmenaquinone 8 + 0.00793966 Menaquinone 8 + 0.00858713 phosphatidylethanolamine dioctadecanoyl + 0.00858713 Phosphatidylglycerol dioctadecanoyl + 0.00793966 Ubiquinone-8 + 0.00180606 Peptidoglycan polymer (n subunits) + 0.00180606 glycerol teichoic acid (n=45), linked, unsubstituted + 0.00180606 glycerol teichoic acid (n=45), linked, D-ala substituted + 0.00180606 glycerol teichoic acid (n=45), linked, glucose substituted + 0.00858713 Diisoheptadecanoylphosphatidylethanolamine + 0.00858713 Dianteisoheptadecanoylphosphatidylethanolamine + 0.00858713 Diisoheptadecanoylphosphatidylglycerol + 0.00858713 Dianteisoheptadecanoylphosphatidylglycerol + 0.00180606 Stearoyllipoteichoic acid (n=24), linked, unsubstituted + 0.00180606 Isoheptadecanoyllipoteichoic acid (n=24), linked, unsubstituted + 0.00180606 Anteisoheptadecanoyllipoteichoic acid (n=24), linked, unsubstituted + 0.00180606 Stearoyllipoteichoic acid (n=24), linked, glucose substituted + 0.00180606 Isoheptadecanoyllipoteichoic acid (n=24), linked, glucose substituted + 0.00180606 Anteisoheptadecanoyllipoteichoic acid (n=24), linked, glucose substituted + 0.00180606 Stearoyllipoteichoic acid (n=24), linked, N-acetyl-D-glucosamine + 0.00180606 Isoheptadecanoyllipoteichoic acid (n=24), linked, N-acetyl-D-glucosamine + 0.00180606 Anteisoheptadecanoyllipoteichoic acid (n=24), linked, N-acetyl-D-glucosamine + 0.00180606 Stearoyllipoteichoic acid (n=24), linked, D-alanine substituted + 0.00180606 Isoheptadecanoyllipoteichoic acid (n=24), linked, D-alanine substituted + 0.00180606 Anteisoheptadecanoyllipoteichoic acid (n=24), linked, D-alanine substituted + 0.00858713 Stearoylcardiolipin (B. subtilis) + 0.00858713 Isoheptadecanoylcardiolipin (B. subtilis) + 0.00858713 Anteisoheptadecanoylcardiolipin (B. subtilis) + Protein biosynthesis + DNA replication + RNA transcription => 45.354 H2O + 41.257 ADP + 41.2491 Phosphate + 0.184898 PPi + 0.00793966 Dimethylbenzimidazole + 0.00793966 Cobinamide + Biomass + 0.00793966 apo-ACP + 0.00722423 Peptidoglycan polymer (n-1 subunits)  (cytosol)

14. Peptidoglycan subunit synthesis (rxn10199_c)
   Undecaprenyl-diphospho-N-acetylmuramoyl--N-acetylglucosamine-L-ala-D-glu-meso-2-6-diaminopimeloyl-D-ala-D-ala + Peptidoglycan polymer (n-1 subunits) <=> Bactoprenyl diphosphate + Peptidoglycan polymer (n subunits)  (cytosol)
   Genes: 1423801_._3_._peg_._3137 or 1423801_._3_._peg_._515

15. Teichoic acid (D-alanine substituted) export (rxn10196_c), EC 3.6.3.40
   Prenol-45n teichoic acid-alanine substituted + Peptidoglycan polymer (n-1 subunits) => H+ + Undecaprenylphosphate + glycerol teichoic acid (n=45), linked, D-ala substituted  (cytosol)

16. Teichoic acid (unsubstituted) export (rxn10194_c), EC 3.6.3.40
   Prenol-45n teichoic acid + Peptidoglycan polymer (n-1 subunits) => H+ + Undecaprenylphosphate + glycerol teichoic acid (n=45), linked, unsubstituted  (cytosol)

17. Teichoic acid (glucose substituted) export (rxn10195_c), EC 3.6.3.40
   Prenol-45n teichoic acid-glucose substituted + Peptidoglycan polymer (n-1 subunits) => H+ + Undecaprenylphosphate + glycerol teichoic acid (n=45), linked, glucose substituted  (cytosol)

18. methionyl aminopeptidase (rxn12644_c)
   H2O + ala-L-Thr-L <=> L-Alanine + L-Threonine  (cytosol)
   Genes: (1423801_._3_._peg_._1439 or 1423801_._3_._peg_._3528 or 1423801_._3_._peg_._3529) or 1423801_._3_._peg_._745

19. aminopeptidase (rxn12639_c), EC 3.4.13.18
   H2O + Ala-Gln <=> L-Alanine + L-Glutamine  (cytosol)
   Genes: (1423801_._3_._peg_._1439 or 1423801_._3_._peg_._3528 or 1423801_._3_._peg_._3529) or 1423801_._3_._peg_._745

20. aminopeptidase (rxn12633_c), EC 3.4.13.18
   H2O + ala-L-asp-L <=> L-Alanine + L-Aspartate  (cytosol)
   Genes: (1423801_._3_._peg_._1439 or 1423801_._3_._peg_._3528 or 1423801_._3_._peg_._3529) or 1423801_._3_._peg_._745

21. aminopeptidase (rxn12642_c), EC 3.4.13.18
   H2O + Ala-His <=> L-Alanine + L-Histidine  (cytosol)
   Genes: (1423801_._3_._peg_._1439 or 1423801_._3_._peg_._3528 or 1423801_._3_._peg_._3529) or 1423801_._3_._peg_._745

22. methionyl aminopeptidase (rxn12636_c)
   H2O + H+ + met-L-ala-L <=> L-Alanine + L-Methionine  (cytosol)
   Genes: (1423801_._3_._peg_._1439 or 1423801_._3_._peg_._3528 or 1423801_._3_._peg_._3529) or 1423801_._3_._peg_._745

23. aminopeptidase (rxn12635_c), EC 3.4.13.18
   H2O + Gly-Met <=> Glycine + L-Methionine  (cytosol)
   Genes: (1423801_._3_._peg_._1439 or 1423801_._3_._peg_._3528 or 1423801_._3_._peg_._3529) or 1423801_._3_._peg_._745

24. Gly-Leu aminopeptidase (rxn12845_c), EC 3.4.11.2
   H2O + Gly-Leu <=> Glycine + L-Leucine  (cytosol)
   Genes: (1423801_._3_._peg_._1439 or 1423801_._3_._peg_._3528 or 1423801_._3_._peg_._3529) or 1423801_._3_._peg_._745

25. methionyl aminopeptidase (rxn12645_c)
   H2O + gly-asn-L <=> Glycine + L-Asparagine  (cytosol)
   Genes: (1423801_._3_._peg_._1439 or 1423801_._3_._peg_._3528 or 1423801_._3_._peg_._3529) or 1423801_._3_._peg_._745

26. L-Histidinol:NAD+ oxidoreductase (rxn00859_c), EC 1.1.1.23
   H2O + 2 NAD + L-Histidinol <=> 2 NADH + 3 H+ + L-Histidine  (cytosol)
   Genes: 1423801_._3_._peg_._2745 or 1423801_._3_._peg_._2746 or 1423801_._3_._peg_._2747

27. thiazole phosphate synthesis (rxn09310_c)
   ATP + L-Tyrosine + L-Cysteine + 1-deoxy-D-xylulose5-phosphate => H2O + CO2 + PPi + AMP + L-Alanine + 2 H+ + 4-Methyl-5--2-phosphoethyl-thiazole + 4-Hydroxy-benzylalcohol  (cytosol)
   Genes: 1423801_._3_._peg_._2313 or 1423801_._3_._peg_._2314 or 1423801_._3_._peg_._2315 or 1423801_._3_._peg_._2654

28. O-Acylcarnitine acylhydrolase (rxn06062_c), EC 3.1.1.28
   H2O + O-Acylcarnitine <=> Carboxylic acid + H+ + Carnitine  (cytosol)
   Genes: 1423801_._3_._peg_._3441

29. Acyl-CoA hydrolase (rxn05824_c), EC 3.1.2.18, 3.1.2.19, 3.1.2.20
   H2O + Acyl-CoA <=> CoA + Carboxylic acid + 2 H+  (cytosol)
   Genes: 1423801_._3_._peg_._2047

30. rxn07056 (rxn07056_c), EC 3.5.1.1, 3.5.1.12, 3.5.1.19
   H2O + Amide <=> NH3 + Carboxylic acid  (cytosol)
   Genes: 1423801_._3_._peg_._805

31. citrate hydroxymutase (rxn00973_c), EC 4.2.1.3
   Citrate <=> Isocitrate  (cytosol)
   Genes: 1423801_._3_._peg_._2771 or 1423801_._3_._peg_._2772 or 1423801_._3_._peg_._2773

32. [Acyl-carrier-protein] acetyltransferase (rxn05457_c)
   CoA + Myristoyl-ACP <=> Myristoyl-CoA + ACP  (cytosol)
   Genes: 1423801_._3_._peg_._438 or 1423801_._3_._peg_._439

33. stearyl-ACP:[acyl-carrier-protein] transferase (rxn05459_c), EC 2.3.1.3
   CoA + H+ + Octodecanoyl-ACP <=> strcoa + ACP  (cytosol)
   Genes: 1423801_._3_._peg_._438 or 1423801_._3_._peg_._439

34. 13-methyl-tetra-decanoyl-ACP:[acyl-carrier-protein] transferase (rxn05453_c), EC 2.3.1.0
   CoA + 2 H+ + 13-methyl-tetra-decanoyl-ACP <=> fa3coa + ACP  (cytosol)
   Genes: 1423801_._3_._peg_._438 or 1423801_._3_._peg_._439

35. 2-methylbutanoyl-CoA:[acyl-carrier-protein] transferase (rxn05358_c), EC 2.3.1.0
   2-Methylbutyryl-CoA + ACP <=> CoA + H+ + 2-methylbutyryl-ACP  (cytosol)
   Genes: 1423801_._3_._peg_._438 or 1423801_._3_._peg_._439

36. 4-methyl-3-oxo-hexanoyl-ACP:malonyl-[acyl-carrier-protein] C-acyltransferase (decarboxylating) (rxn05359_c), EC 2.3.1.0
   Malonyl-acyl-carrierprotein- + 2-methylbutyryl-ACP => CO2 + ACP + 4-methyl-3-oxo-hexanoyl-ACP  (cytosol)
   Genes: (1423801_._3_._peg_._3018 or 1423801_._3_._peg_._435) and (1423801_._3_._peg_._441 or 1423801_._3_._peg_._442)

37. 2-methylpropionyl-CoA:[acyl-carrier-protein] transferase (rxn05408_c), EC 2.3.1.0
   Isobutyryl-CoA + ACP <=> CoA + H+ + isobutyryl-ACP  (cytosol)
   Genes: 1423801_._3_._peg_._438 or 1423801_._3_._peg_._439

38. 2-methylpropionyl-ACP:malonyl-[acyl-carrier-protein] C-acyltransferase (decarboxylating) (rxn05409_c), EC 2.3.1.0
   Malonyl-acyl-carrierprotein- + isobutyryl-ACP => CO2 + ACP + 4-methyl-3-oxo-pentanoyl-ACP  (cytosol)
   Genes: (1423801_._3_._peg_._3018 or 1423801_._3_._peg_._435) and (1423801_._3_._peg_._441 or 1423801_._3_._peg_._442)

39. 14-methyl-hexa-decanoyl-ACP:[acyl-carrier-protein] transferase (rxn05452_c), EC 2.3.1.0
   CoA + 2 H+ + 14-methyl-hexa-decanoyl-ACP <=> fa12coa + ACP  (cytosol)
   Genes: 1423801_._3_._peg_._438 or 1423801_._3_._peg_._439

40. anteisoheptadecanoyl-1-acylglycerol-3-phosphate O-acyltransferase (rxn10215_c), EC 2.3.1.51
   fa12coa + 1-anteisoheptadecanoyl-sn-glycerol 3-phosphate => CoA + H+ + 1,2-dianteisoheptadecanoyl-sn-glycerol 3-phosphate  (cytosol)

41. anteisoheptadecanoyl-phosphatidate cytidylyltransferase (rxn10221_c), EC 2.7.7.41
   CTP + 1,2-dianteisoheptadecanoyl-sn-glycerol 3-phosphate <=> PPi + H+ + CDP-1,2-dianteisoheptadecanoylglycerol  (cytosol)
   Genes: 1423801_._3_._peg_._936 or 1423801_._3_._peg_._937

42. anteisoheptadecanoyl-CDPdiacylglycerol:sn-glycerol-3-phosphate 3-phosphatidyltransferase (rxn10260_c), EC 2.7.8.5
   Glycerol-3-phosphate + CDP-1,2-dianteisoheptadecanoylglycerol <=> CMP + Dianteisoheptadecanoylphosphatidylglycerophosphate  (cytosol)
   Genes: 1423801_._3_._peg_._3385

43. anteisoheptadecanoyl-Phosphatidylglycerophosphate phosphohydrolase (rxn10266_c), EC 3.1.3.27
   H2O + Dianteisoheptadecanoylphosphatidylglycerophosphate => Phosphate + H+ + Dianteisoheptadecanoylphosphatidylglycerol  (cytosol)

44. anteisoheptadecanoyl-cardiolipin synthase (rxn10338_c)
   2 Dianteisoheptadecanoylphosphatidylglycerol => Glycerol + Anteisoheptadecanoylcardiolipin (B. subtilis)  (cytosol)

45. Glycerophosphodiester phosphodiesterase (Glycerophosphoglycerol) (rxn08669_c), EC 3.1.4.46
   H2O + Glycerophosphoglycerol <=> H+ + Glycerol-3-phosphate + Glycerol  (cytosol)
   Genes: 1423801_._3_._peg_._3323

46. isopentadecanoyl-CDPdiacylglycerol:sn-glycerol-3-phosphate 3-phosphatidyltransferase (rxn10262_c), EC 2.7.8.5
   Glycerol-3-phosphate + CDP-1,2-diisopentadecanoylglycerol <=> CMP + Diisopentadecanoylphosphatidylglycerophosphate  (cytosol)
   Genes: 1423801_._3_._peg_._3385

47. anteisopentadecanoyl-CDPdiacylglycerol:sn-glycerol-3-phosphate 3-phosphatidyltransferase (rxn10263_c), EC 2.7.8.5
   Glycerol-3-phosphate + CDP-1,2-dianteisopentadecanoylglycerol <=> CMP + Dianteisopentadecanoylphosphatidylglycerophosphate  (cytosol)
   Genes: 1423801_._3_._peg_._3385

48. Phosphatidylglycerol synthase (n-C16:0) (rxn09111_c), EC 2.7.8.5
   Glycerol-3-phosphate + CDP-1,2-dihexadecanoylglycerol <=> CMP + Phosphatidylglycerophosphate dihexadecanoyl  (cytosol)
   Genes: 1423801_._3_._peg_._3385

49. Phosphatidylglycerol synthase (n-C18:1) (rxn09114_c), EC 2.7.8.5
   Glycerol-3-phosphate + CDP-1,2-dioctadec-11-enoylglycerol <=> CMP + Phosphatidylglycerophosphate dioctadec-11-enoyl  (cytosol)
   Genes: 1423801_._3_._peg_._3385

50. isohexadecanoyl-CDPdiacylglycerol:sn-glycerol-3-phosphate 3-phosphatidyltransferase (rxn10264_c), EC 2.7.8.5
   Glycerol-3-phosphate + CDP-1,2-diisohexadecanoylglycerol <=> CMP + Diisohexadecanoylphosphatidylglycerophosphate  (cytosol)
   Genes: 1423801_._3_._peg_._3385

51. glycerol-3-phosphate dehydrogenase (menaquinone-8) (rxn08557_c), EC 1.1.99.5
   Glycerol-3-phosphate + Menaquinone 8 => Glycerone-phosphate + Menaquinol 8  (cytosol)
   Genes: 1423801_._3_._peg_._2791

52. Phosphatidylglycerol synthase (n-C18:0) (rxn09113_c), EC 2.7.8.5
   Glycerol-3-phosphate + CDP-1,2-dioctadecanoylglycerol <=> CMP + Phosphatidylglycerophosphate dioctadecanoyl  (cytosol)
   Genes: 1423801_._3_._peg_._3385

53. Phosphatidylglycerol synthase (n-C14:1) (rxn09110_c), EC 2.7.8.5
   Glycerol-3-phosphate + CDP-1,2-ditetradec-7-enoylglycerol <=> CMP + Phosphatidylglycerophosphate ditetradec-7-enoyl  (cytosol)
   Genes: 1423801_._3_._peg_._3385

54. Phosphatidylglycerol synthase (n-C14:0) (rxn09109_c), EC 2.7.8.5
   Glycerol-3-phosphate + CDP-1,2-ditetradecanoylglycerol <=> CMP + Phosphatidylglycerophosphate ditetradecanoyl  (cytosol)
   Genes: 1423801_._3_._peg_._3385

55. isoheptadecanoyl-CDPdiacylglycerol:sn-glycerol-3-phosphate 3-phosphatidyltransferase (rxn10259_c), EC 2.7.8.5
   Glycerol-3-phosphate + CDP-1,2-diisoheptadecanoylglycerol <=> CMP + Diisoheptadecanoylphosphatidylglycerophosphate  (cytosol)
   Genes: 1423801_._3_._peg_._3385

56. isoheptadecanoyl-Phosphatidylglycerophosphate phosphohydrolase (rxn10265_c), EC 3.1.3.27
   H2O + Diisoheptadecanoylphosphatidylglycerophosphate => Phosphate + H+ + Diisoheptadecanoylphosphatidylglycerol  (cytosol)

57. isoheptadecanoyl-cardiolipin synthase (rxn10337_c)
   2 Diisoheptadecanoylphosphatidylglycerol => Glycerol + Isoheptadecanoylcardiolipin (B. subtilis)  (cytosol)

58. isotetradecanoyl-CDPdiacylglycerol:sn-glycerol-3-phosphate 3-phosphatidyltransferase (rxn10261_c), EC 2.7.8.5
   Glycerol-3-phosphate + CDP-1,2-diisotetradecanoylglycerol <=> CMP + Diisotetradecanoylphosphatidylglycerophosphate  (cytosol)
   Genes: 1423801_._3_._peg_._3385

59. Phosphatidylglycerol synthase (n-C12:0) (rxn09108_c), EC 2.7.8.5
   Glycerol-3-phosphate + CDP-1,2-didodecanoylglycerol <=> CMP + Phosphatidylglycerophosphate didodecanoyl  (cytosol)
   Genes: 1423801_._3_._peg_._3385

60. Phosphatidylglycerol synthase (n-C16:1) (rxn09112_c), EC 2.7.8.5
   Glycerol-3-phosphate + CDP-1,2-dihexadec-9-enoylglycerol <=> CMP + Phosphatidylglycerophosphate dihexadec-9-enoyl  (cytosol)
   Genes: 1423801_._3_._peg_._3385

61. Lysophospholipase L1 (2-acylglycerophosphotidate, n-C18:0) (periplasm) (rxn08801_c), EC 3.1.1.5
   H+ + Glycerol-3-phosphate + ocdca => H2O + 1-octadecanoyl-sn-glycerol 3-phosphate  (cytosol)

62. Phospholipase A2 (phosphatidate, n-C18:0) (periplasm) (rxn09149_c), EC 3.1.1.4
   2 H+ + ocdca + 1-octadecanoyl-sn-glycerol 3-phosphate => H2O + 1,2-dioctadecanoyl-sn-glycerol 3-phosphate  (cytosol)

63. CDP-diacylglycerol synthetase (n-C18:0) (rxn08311_c), EC 2.7.7.41
   CTP + 1,2-dioctadecanoyl-sn-glycerol 3-phosphate <=> PPi + H+ + CDP-1,2-dioctadecanoylglycerol  (cytosol)
   Genes: 1423801_._3_._peg_._936 or 1423801_._3_._peg_._937

64. Phosphatidate phosphatase (n-C18:0) (rxn09067_c), EC 3.1.3.4
   H2O + 1,2-dioctadecanoyl-sn-glycerol 3-phosphate => Phosphate + H+ + 1,2-Diacyl-sn-glycerol dioctadecanoyl  (cytosol)

65. stearoyl-UDP-glucosyltransferase (monoglucosyl) (rxn10282_c)
   UDP-glucose + 1,2-Diacyl-sn-glycerol dioctadecanoyl => UDP + Monoglucosyl-1,2 distearoylglycerol  (cytosol)

66. stearoyl-UDP-glucosyltransferase (diglucosyl) (rxn10273_c)
   UDP-glucose + Monoglucosyl-1,2 distearoylglycerol => UDP + Diglucosyl-1,2 distearoylglycerol  (cytosol)

67. stearoyl-lipoteichoic acid synthesis (n=24), linked, unsubstituted (rxn10291_c), EC 2.7.8.12
   24 CDPglycerol + Diglucosyl-1,2 distearoylglycerol => 24 CMP + 24 H+ + Stearoyllipoteichoic acid (n=24), linked, unsubstituted  (cytosol)

68. stearoyl-lipoteichoic acid synthesis (n=24), unlinked, D-alanine substituted (rxn10318_c)
   24 ATP + 24 D-Alanine + Stearoyllipoteichoic acid (n=24), linked, unsubstituted => 24 PPi + 24 AMP + 48 H+ + Stearoyllipoteichoic acid (n=24), linked, D-alanine substituted  (cytosol)
   Genes: 1423801_._3_._peg_._479 or 1423801_._3_._peg_._480

69. stearoyl-lipoteichoic acid synthesis (n=24), linked, glucose substituted (rxn10300_c), EC 2.4.1.52
   24 UDP-glucose + Stearoyllipoteichoic acid (n=24), linked, unsubstituted => 24 UDP + Stearoyllipoteichoic acid (n=24), linked, glucose substituted  (cytosol)

70. stearoyl-lipoteichoic acid synthesis (n=24), linked, N-acetylglucosamine substituted (rxn10309_c), EC 2.7.8.-
   24 UDP-N-acetylglucosamine + Stearoyllipoteichoic acid (n=24), linked, unsubstituted => 24 UDP + Stearoyllipoteichoic acid (n=24), linked, N-acetyl-D-glucosamine  (cytosol)

71. isoheptadecanoyl-glycerol-3-phosphate O-acyltransferase (rxn10205_c), EC 2.3.1.15
   Glycerol-3-phosphate + fa11coa => CoA + 1-isoheptadecanoyl-sn-glycerol 3-phosphate  (cytosol)

72. isoheptadecanoyl-1-acylglycerol-3-phosphate O-acyltransferase (rxn10214_c), EC 2.3.1.51
   fa11coa + 1-isoheptadecanoyl-sn-glycerol 3-phosphate => CoA + H+ + 1,2-diisoheptadecanoyl-sn-glycerol 3-phosphate  (cytosol)

73. isoheptadecanoyl-phosphatidate cytidylyltransferase (rxn10220_c), EC 2.7.7.41
   CTP + 1,2-diisoheptadecanoyl-sn-glycerol 3-phosphate <=> PPi + H+ + CDP-1,2-diisoheptadecanoylglycerol  (cytosol)
   Genes: 1423801_._3_._peg_._936 or 1423801_._3_._peg_._937

74. isoheptadecanoyl-CDPdiacylglycerol-serine O-phosphatidyltransferase (rxn10226_c), EC 2.7.8.8
   L-Serine + CDP-1,2-diisoheptadecanoylglycerol => CMP + 2 H+ + Diisoheptadecanoylphosphatidylserine  (cytosol)

75. isoheptadecanoyl-phosphatidylserine decarboxylase (rxn10232_c), EC 4.1.1.65
   2 H+ + Diisoheptadecanoylphosphatidylserine => CO2 + Diisoheptadecanoylphosphatidylethanolamine  (cytosol)

76. isoheptadecanoyl-phosphatidic acid phosphatase (rxn10238_c), EC 3.1.3.4
   H2O + 1,2-diisoheptadecanoyl-sn-glycerol 3-phosphate => Phosphate + H+ + 1,2-Diisoheptadecanoyl-sn-glycerol  (cytosol)

77. isoheptadecanoyl-UDP-glucosyltransferase (monoglucosyl) (rxn10283_c)
   UDP-glucose + 1,2-Diisoheptadecanoyl-sn-glycerol => UDP + Monoglucosyl-1,2 diisoheptadecanoylglycerol  (cytosol)

78. isoheptadecanoyl-UDP-glucosyltransferase (diglucosyl) (rxn10274_c)
   UDP-glucose + Monoglucosyl-1,2 diisoheptadecanoylglycerol => UDP + Diglucosyl-1,2 diisoheptadecanoylglycerol  (cytosol)

79. isoheptadecanoyl-lipoteichoic acid synthesis (n=24), linked, unsubstituted (rxn10292_c), EC 2.7.8.12
   24 CDPglycerol + Diglucosyl-1,2 diisoheptadecanoylglycerol => 24 CMP + 24 H+ + Isoheptadecanoyllipoteichoic acid (n=24), linked, unsubstituted  (cytosol)

80. isoheptadecanoyl-lipoteichoic acid synthesis (n=24), unlinked, D-alanine substituted (rxn10319_c)
   24 ATP + 24 D-Alanine + Isoheptadecanoyllipoteichoic acid (n=24), linked, unsubstituted => 24 PPi + 24 AMP + 48 H+ + Isoheptadecanoyllipoteichoic acid (n=24), linked, D-alanine substituted  (cytosol)
   Genes: 1423801_._3_._peg_._479 or 1423801_._3_._peg_._480

81. isoheptadecanoyl-lipoteichoic acid synthesis (n=24), linked, glucose substituted (rxn10301_c), EC 2.4.1.52
   24 UDP-glucose + Isoheptadecanoyllipoteichoic acid (n=24), linked, unsubstituted => 24 UDP + Isoheptadecanoyllipoteichoic acid (n=24), linked, glucose substituted  (cytosol)

82. isoheptadecanoyl-lipoteichoic acid synthesis (n=24), linked, N-acetylglucosamine substituted (rxn10310_c), EC 2.7.8.-
   24 UDP-N-acetylglucosamine + Isoheptadecanoyllipoteichoic acid (n=24), linked, unsubstituted => 24 UDP + Isoheptadecanoyllipoteichoic acid (n=24), linked, N-acetyl-D-glucosamine  (cytosol)

83. anteisoheptadecanoyl-glycerol-3-phosphate O-acyltransferase (rxn10206_c), EC 2.3.1.15
   Glycerol-3-phosphate + fa12coa => CoA + 1-anteisoheptadecanoyl-sn-glycerol 3-phosphate  (cytosol)

84. anteisoheptadecanoyl-CDPdiacylglycerol-serine O-phosphatidyltransferase (rxn10227_c), EC 2.7.8.8
   L-Serine + CDP-1,2-dianteisoheptadecanoylglycerol => CMP + 2 H+ + Dianteisoheptadecanoylphosphatidylserine  (cytosol)

85. anteisoheptadecanoyl-phosphatidylserine decarboxylase (rxn10233_c), EC 4.1.1.65
   2 H+ + Dianteisoheptadecanoylphosphatidylserine => CO2 + Dianteisoheptadecanoylphosphatidylethanolamine  (cytosol)

86. anteisoheptadecanoyl-phosphatidic acid phosphatase (rxn10239_c), EC 3.1.3.4
   H2O + 1,2-dianteisoheptadecanoyl-sn-glycerol 3-phosphate => Phosphate + H+ + 1,2-Dianteisoheptadecanoyl-sn-glycerol  (cytosol)

87. anteisoheptadecanoyl-UDP-glucosyltransferase (monoglucosyl) (rxn10284_c)
   UDP-glucose + 1,2-Dianteisoheptadecanoyl-sn-glycerol => UDP + Monoglucosyl-1,2 dianteisoheptadecanoylglycerol  (cytosol)

88. anteisoheptadecanoyl-UDP-glucosyltransferase (diglucosyl) (rxn10275_c)
   UDP-glucose + Monoglucosyl-1,2 dianteisoheptadecanoylglycerol => UDP + Diglucosyl-1,2 dianteisoheptadecanoylglycerol  (cytosol)

89. anteisoheptadecanoyl-lipoteichoic acid synthesis (n=24), linked, unsubstituted (rxn10293_c), EC 2.7.8.12
   24 CDPglycerol + Diglucosyl-1,2 dianteisoheptadecanoylglycerol => 24 CMP + 24 H+ + Anteisoheptadecanoyllipoteichoic acid (n=24), linked, unsubstituted  (cytosol)

90. anteisoheptadecanoyl-lipoteichoic acid synthesis (n=24), unlinked, D-alanine substituted (rxn10320_c)
   24 ATP + 24 D-Alanine + Anteisoheptadecanoyllipoteichoic acid (n=24), linked, unsubstituted => 24 PPi + 24 AMP + 48 H+ + Anteisoheptadecanoyllipoteichoic acid (n=24), linked, D-alanine substituted  (cytosol)
   Genes: 1423801_._3_._peg_._479 or 1423801_._3_._peg_._480

91. anteisoheptadecanoyl-lipoteichoic acid synthesis (n=24), linked, N-acetylglucosamine substituted (rxn10311_c), EC 2.7.8.-
   24 UDP-N-acetylglucosamine + Anteisoheptadecanoyllipoteichoic acid (n=24), linked, unsubstituted => 24 UDP + Anteisoheptadecanoyllipoteichoic acid (n=24), linked, N-acetyl-D-glucosamine  (cytosol)

92. anteisoheptadecanoyl-lipoteichoic acid synthesis (n=24), linked, glucose substituted (rxn10302_c), EC 2.4.1.52
   24 UDP-glucose + Anteisoheptadecanoyllipoteichoic acid (n=24), linked, unsubstituted => 24 UDP + Anteisoheptadecanoyllipoteichoic acid (n=24), linked, glucose substituted  (cytosol)

93. 12-methyl-tetra-decanoyl-ACP:[acyl-carrier-protein] transferase (rxn05451_c), EC 2.3.1.0
   CoA + 2 H+ + 12-methyl-tetra-decanoyl-ACP <=> fa4coa + ACP  (cytosol)
   Genes: 1423801_._3_._peg_._438 or 1423801_._3_._peg_._439

94. 12-methyl-tridecanoyl-ACP:[acyl-carrier-protein] transferase (rxn05455_c), EC 2.3.1.0
   CoA + 2 H+ + 12-methyl-tridecanoyl-ACP <=> fa1coa + ACP  (cytosol)
   Genes: 1423801_._3_._peg_._438 or 1423801_._3_._peg_._439

95. 15-methyl-hexa-decanoyl-ACP:[acyl-carrier-protein] transferase (rxn05454_c), EC 2.3.1.0
   CoA + 2 H+ + 15-methyl-hexa-decanoyl-ACP <=> fa11coa + ACP  (cytosol)
   Genes: 1423801_._3_._peg_._438 or 1423801_._3_._peg_._439

96. 14-methyl-pentadecanoyl-ACP:[acyl-carrier-protein] transferase (rxn05456_c), EC 2.3.1.0
   CoA + 2 H+ + 14-methyl-pentadecanoyl-ACP <=> fa6coa + ACP  (cytosol)
   Genes: 1423801_._3_._peg_._438 or 1423801_._3_._peg_._439

97. 3-methylbutanoyl-CoA:[acyl-carrier-protein] transferase (rxn05383_c), EC 2.3.1.0
   Isovaleryl-CoA + ACP <=> CoA + H+ + isovaleryl-ACP  (cytosol)
   Genes: 1423801_._3_._peg_._438 or 1423801_._3_._peg_._439

98. 3-methylbutanoyl-ACP:malonyl-[acyl-carrier-protein] C-acyltransferase (decarboxylating) (rxn05384_c), EC 2.3.1.0
   Malonyl-acyl-carrierprotein- + isovaleryl-ACP => CO2 + ACP + 5-methyl-3-oxo-hexanoyl-ACP  (cytosol)
   Genes: (1423801_._3_._peg_._3018 or 1423801_._3_._peg_._435) and (1423801_._3_._peg_._441 or 1423801_._3_._peg_._442)

99. 5-methyl-3-oxo-hexanoyl-ACP:NADP+ oxidoreductase (rxn05385_c), EC 1.1.1.0
   NADPH + H+ + 5-methyl-3-oxo-hexanoyl-ACP => NADP + 5-methyl-3-hydroxy-hexanoyl-ACP  (cytosol)

100. 5-methyl-3-hydroxy-hexanoyl-ACP hydro-lyase (rxn05386_c), EC 4.2.1.0
   5-methyl-3-hydroxy-hexanoyl-ACP => H2O + 5-methyl-trans-hex-2-enoyl-ACP  (cytosol)

101. 5-methyl-trans-hex-2-enoyl-ACP:NAD+ oxidoreductase (A-specific) (rxn05439_c), EC 1.3.1.0
   NADH + H+ + 5-methyl-trans-hex-2-enoyl-ACP => NAD + 5-methyl-hexanoyl-ACP  (cytosol)
   Genes: 1423801_._3_._peg_._450

102. 5-methyl-hexanoyl-ACP:malonyl-[acyl-carrier-protein] C-acyltransferase (decarboxylating) (rxn05388_c), EC 2.3.1.0
   Malonyl-acyl-carrierprotein- + 5-methyl-hexanoyl-ACP => CO2 + ACP + 7-methyl-3-oxo-octanoyl-ACP  (cytosol)
   Genes: (1423801_._3_._peg_._3018 or 1423801_._3_._peg_._435) and (1423801_._3_._peg_._441 or 1423801_._3_._peg_._442)

103. 7-methyl-3-oxo-octanoyl-ACP:NADP+ oxidoreductase (rxn05389_c), EC 1.1.1.0
   NADPH + H+ + 7-methyl-3-oxo-octanoyl-ACP => NADP + 7-methyl-3-hydroxy-octanoyl-ACP  (cytosol)

104. 7-methyl-3-hydroxy-octanoyl-ACP hydro-lyase (rxn05390_c), EC 4.2.1.0
   7-methyl-3-hydroxy-octanoyl-ACP => H2O + 7-methyl-trans-oct-2-enoyl-ACP  (cytosol)

105. 7-methyl-trans-oct-2-enoyl-ACP:NAD+ oxidoreductase (A-specific) (rxn05440_c), EC 1.3.1.0
   NADH + H+ + 7-methyl-trans-oct-2-enoyl-ACP => NAD + 7-methyl-octanoyl-ACP  (cytosol)
   Genes: 1423801_._3_._peg_._450

106. 7-methyl-octanoyl-ACP:malonyl-[acyl-carrier-protein] C-acyltransferase (decarboxylating) (rxn05392_c), EC 2.3.1.0
   Malonyl-acyl-carrierprotein- + 7-methyl-octanoyl-ACP => CO2 + ACP + 9-methyl-3-oxo-decanoyl-ACP  (cytosol)
   Genes: (1423801_._3_._peg_._3018 or 1423801_._3_._peg_._435) and (1423801_._3_._peg_._441 or 1423801_._3_._peg_._442)

107. 9-methyl-3-oxo-decanoyl-ACP:NADP+ oxidoreductase (rxn05393_c), EC 1.1.1.0
   NADPH + H+ + 9-methyl-3-oxo-decanoyl-ACP => NADP + 9-methyl-3-hydroxy-decanoyl-ACP  (cytosol)

108. 9-methyl-3-hydroxy-decanoyl-ACP hydro-lyase (rxn05394_c), EC 4.2.1.0
   9-methyl-3-hydroxy-decanoyl-ACP => H2O + 9-methyl-trans-dec-2-enoyl-ACP  (cytosol)

109. 9-methyl-trans-dec-2-enoyl-ACP:NAD+ oxidoreductase (A-specific) (rxn05441_c), EC 1.3.1.0
   NADH + H+ + 9-methyl-trans-dec-2-enoyl-ACP => NAD + 9-methyl-decanoyl-ACP  (cytosol)
   Genes: 1423801_._3_._peg_._450

110. 9-methyl-decanoyl-ACP:malonyl-[acyl-carrier-protein] C-acyltransferase (decarboxylating) (rxn05396_c), EC 2.3.1.0
   Malonyl-acyl-carrierprotein- + 9-methyl-decanoyl-ACP => CO2 + ACP + 11-methyl-3-oxo-dodecanoyl-ACP  (cytosol)
   Genes: (1423801_._3_._peg_._3018 or 1423801_._3_._peg_._435) and (1423801_._3_._peg_._441 or 1423801_._3_._peg_._442)

111. 11-methyl-3-oxo-dodecanoyl-ACP:NADP+ oxidoreductase (rxn05397_c), EC 1.1.1.0
   NADPH + H+ + 11-methyl-3-oxo-dodecanoyl-ACP => NADP + 11-methyl-3-hydroxy-dodecanoyl-ACP  (cytosol)

112. 11-methyl-3-hydroxy-dodecanoyl-ACP hydro-lyase (rxn05398_c), EC 4.2.1.0
   11-methyl-3-hydroxy-dodecanoyl-ACP => H2O + 11-methyl-trans-dodec-2-enoyl-ACP  (cytosol)

113. 11-methyl-trans-dodec-2-enoyl-ACP:NAD+ oxidoreductase (A-specific) (rxn05442_c), EC 1.3.1.0
   NADH + H+ + 11-methyl-trans-dodec-2-enoyl-ACP => NAD + 11-methyl-dodecanoyl-ACP  (cytosol)
   Genes: 1423801_._3_._peg_._450

114. 11-methyl-dodecanoyl-ACP:malonyl-[acyl-carrier-protein] C-acyltransferase (decarboxylating) (rxn05400_c), EC 2.3.1.0
   Malonyl-acyl-carrierprotein- + 11-methyl-dodecanoyl-ACP => CO2 + ACP + 13-methyl-3-oxo-tetra-decanoyl-ACP  (cytosol)
   Genes: (1423801_._3_._peg_._3018 or 1423801_._3_._peg_._435) and (1423801_._3_._peg_._441 or 1423801_._3_._peg_._442)

115. 13-methyl-3-oxo-tetra-decanoyl-ACP:NADP+ oxidoreductase (rxn05401_c), EC 1.1.1.0
   NADPH + H+ + 13-methyl-3-oxo-tetra-decanoyl-ACP => NADP + 13-methyl-3-hydroxy-tetra-decanoyl-ACP  (cytosol)

116. 13-methyl-3-hydroxy-tetra-decanoyl-ACP hydro-lyase (rxn05402_c), EC 4.2.1.0
   13-methyl-3-hydroxy-tetra-decanoyl-ACP => H2O + 13-methyl-trans-tetra-dec-2-enoyl-ACP  (cytosol)

117. 13-methyl-trans-tetra-dec-2-enoyl-ACP:NAD+ oxidoreductase (A-specific) (rxn05443_c), EC 1.3.1.0
   NADH + H+ + 13-methyl-trans-tetra-dec-2-enoyl-ACP => NAD + 13-methyl-tetra-decanoyl-ACP  (cytosol)
   Genes: 1423801_._3_._peg_._450

118. 13-methyl-tetra-decanoyl-ACP:malonyl-[acyl-carrier-protein] C-acyltransferase (decarboxylating) (rxn05404_c), EC 2.3.1.0
   Malonyl-acyl-carrierprotein- + 13-methyl-tetra-decanoyl-ACP => CO2 + ACP + 15-methyl-3-oxo-hexa-decanoyl-ACP  (cytosol)
   Genes: (1423801_._3_._peg_._3018 or 1423801_._3_._peg_._435) and (1423801_._3_._peg_._441 or 1423801_._3_._peg_._442)

119. 15-methyl-3-oxo-hexa-decanoyl-ACP:NADP+ oxidoreductase (rxn05405_c), EC 1.1.1.0
   NADPH + H+ + 15-methyl-3-oxo-hexa-decanoyl-ACP => NADP + 15-methyl-3-hydroxy-hexa-decanoyl-ACP  (cytosol)

120. 15-methyl-3-hydroxy-hexa-decanoyl-ACP hydro-lyase (rxn05406_c), EC 4.2.1.0
   15-methyl-3-hydroxy-hexa-decanoyl-ACP => H2O + 15-methyl-trans-hexa-dec-2-enoyl-ACP  (cytosol)

121. 15-methyl-trans-hexa-dec-2-enoyl-ACP:NAD+ oxidoreductase (A-specific) (rxn05444_c), EC 1.3.1.0
   NADH + H+ + 15-methyl-trans-hexa-dec-2-enoyl-ACP => NAD + 15-methyl-hexa-decanoyl-ACP  (cytosol)
   Genes: 1423801_._3_._peg_._450

122. 4-methyl-3-oxo-hexanoyl-ACP:NADP+ oxidoreductase (rxn05360_c), EC 1.1.1.0
   NADPH + H+ + 4-methyl-3-oxo-hexanoyl-ACP => NADP + 4-methyl-3-hydroxy-hexanoyl-ACP  (cytosol)

123. 4-methyl-3-hydroxy-hexanoyl-ACP hydro-lyase (rxn05361_c), EC 4.2.1.0
   4-methyl-3-hydroxy-hexanoyl-ACP => H2O + 4-methyl-trans-hex-2-enoyl-ACP  (cytosol)

124. 4-methyl-trans-hex-2-enoyl-ACP:NAD+ oxidoreductase (A-specific) (rxn05433_c), EC 1.3.1.0
   NADH + H+ + 4-methyl-trans-hex-2-enoyl-ACP => NAD + 4-methyl-hexanoyl-ACP  (cytosol)
   Genes: 1423801_._3_._peg_._450

125. 4-methyl-hexanoyl-ACP:malonyl-[acyl-carrier-protein] C-acyltransferase (decarboxylating) (rxn05363_c), EC 2.3.1.0
   Malonyl-acyl-carrierprotein- + 4-methyl-hexanoyl-ACP => CO2 + ACP + 6-methyl-3-oxo-octanoyl-ACP  (cytosol)
   Genes: (1423801_._3_._peg_._3018 or 1423801_._3_._peg_._435) and (1423801_._3_._peg_._441 or 1423801_._3_._peg_._442)

126. 6-methyl-3-oxo-octanoyl-ACP:NADP+ oxidoreductase (rxn05364_c), EC 1.1.1.0
   NADPH + H+ + 6-methyl-3-oxo-octanoyl-ACP => NADP + 6-methyl-3-hydroxy-octanoyl-ACP  (cytosol)

127. 6-methyl-3-hydroxy-octanoyl-ACP hydro-lyase (rxn05365_c), EC 4.2.1.0
   6-methyl-3-hydroxy-octanoyl-ACP => H2O + 6-methyl-trans-oct-2-enoyl-ACP  (cytosol)

128. 6-methyl-trans-oct-2-enoyl-ACP:NAD+ oxidoreductase (A-specific) (rxn05434_c), EC 1.3.1.0
   NADH + H+ + 6-methyl-trans-oct-2-enoyl-ACP => NAD + 6-methyl-octanoyl-ACP  (cytosol)
   Genes: 1423801_._3_._peg_._450

129. 6-methyl-octanoyl-ACP:malonyl-[acyl-carrier-protein] C-acyltransferase (decarboxylating) (rxn05367_c), EC 2.3.1.0
   Malonyl-acyl-carrierprotein- + 6-methyl-octanoyl-ACP => CO2 + ACP + 8-methyl-3-oxo-decanoyl-ACP  (cytosol)
   Genes: (1423801_._3_._peg_._3018 or 1423801_._3_._peg_._435) and (1423801_._3_._peg_._441 or 1423801_._3_._peg_._442)

130. 8-methyl-3-oxo-decanoyl-ACP:NADP+ oxidoreductase (rxn05368_c), EC 1.1.1.0
   NADPH + H+ + 8-methyl-3-oxo-decanoyl-ACP => NADP + 8-methyl-3-hydroxy-decanoyl-ACP  (cytosol)

131. 8-methyl-3-hydroxy-decanoyl-ACP hydro-lyase (rxn05369_c), EC 4.2.1.0
   8-methyl-3-hydroxy-decanoyl-ACP => H2O + 8-methyl-trans-dec-2-enoyl-ACP  (cytosol)

132. 8-methyl-trans-dec-2-enoyl-ACP:NAD+ oxidoreductase (A-specific) (rxn05435_c), EC 1.3.1.0
   NADH + H+ + 8-methyl-trans-dec-2-enoyl-ACP => NAD + 8-methyl-decanoyl-ACP  (cytosol)
   Genes: 1423801_._3_._peg_._450

133. 8-methyl-decanoyl-ACP:malonyl-[acyl-carrier-protein] C-acyltransferase (decarboxylating) (rxn05371_c), EC 2.3.1.0
   Malonyl-acyl-carrierprotein- + 8-methyl-decanoyl-ACP => CO2 + ACP + 10-methyl-3-oxo-dodecanoyl-ACP  (cytosol)
   Genes: (1423801_._3_._peg_._3018 or 1423801_._3_._peg_._435) and (1423801_._3_._peg_._441 or 1423801_._3_._peg_._442)

134. 10-methyl-3-oxo-dodecanoyl-ACP:NADP+ oxidoreductase (rxn05372_c), EC 1.1.1.0
   NADPH + H+ + 10-methyl-3-oxo-dodecanoyl-ACP => NADP + 10-methyl-3-hydroxy-dodecanoyl-ACP  (cytosol)

135. 10-methyl-3-hydroxy-dodecanoyl-ACP hydro-lyase (rxn05373_c), EC 4.2.1.0
   10-methyl-3-hydroxy-dodecanoyl-ACP => H2O + 10-methyl-trans-dodec-2-enoyl-ACP  (cytosol)

136. 10-methyl-trans-dodec-2-enoyl-ACP:NAD+ oxidoreductase (A-specific) (rxn05436_c), EC 1.3.1.0
   NADH + H+ + 10-methyl-trans-dodec-2-enoyl-ACP => NAD + 10-methyl-dodecanoyl-ACP  (cytosol)
   Genes: 1423801_._3_._peg_._450

137. 10-methyl-dodecanoyl-ACP:malonyl-[acyl-carrier-protein] C-acyltransferase (decarboxylating) (rxn05375_c), EC 2.3.1.0
   Malonyl-acyl-carrierprotein- + 10-methyl-dodecanoyl-ACP => CO2 + ACP + 12-methyl-3-oxo-tetra-decanoyl-ACP  (cytosol)
   Genes: (1423801_._3_._peg_._3018 or 1423801_._3_._peg_._435) and (1423801_._3_._peg_._441 or 1423801_._3_._peg_._442)